# De Novo Triacylglycerol Biosynthesis TG(18:1(11Z)/20:3(5Z,8Z,11Z)/20:4(8Z,11Z,14Z,17Z)) (SMP0021881, PW022756)

Organism: Homo sapiens
Category: Metabolite Pathway / Metabolic

## Description
A triglyceride (TG, triacylglycerol, TAG, or triacylglyceride) is an ester derived from glycerol and three fatty acids. Triglycerides are the main constituents of body fat in humans and other animals, as well as vegetable fat. They are also present in the blood to enable the bidirectional transference of adipose fat and blood glucose from the liver, and are a major component of human skin oils. (Wikipedia) De novo biosynthesis of triglycerides is also known as the phosphatidic acid pathway, and it is mainly associated with the liver and adipose tissue. All membrane-localized enzymes are coloured dark green in the image. First, dihydroxyacetone phosphate (or glycerone phosphate) from glycolysis is used by the cytosolic enzyme glycerol-3-phosphate dehydrogenase [NAD(+)] to synthesize sn-glycerol 3-phosphate. Second, the mitochondrial outer membrane enzyme glycerol-3-phosphate acyltransferase esterifies an acyl-group to the sn-1 position of sn-glycerol 3-phosphate to form 1-acyl-sn-glycerol 3-phosphate (lysophosphatidic acid or LPA). The next three steps are localized to the endoplasmic reticulum membrane. The enzyme 1-acyl-sn-glycerol-3-phosphate acyltransferase converts LPA into phosphatidic acid (1,2-diacyl-sn-glycerol 3-phosphate) by esterifying an acyl-group to the sn-2 position of the glycerol backbone. Next, magnesium-dependent phosphatidate phosphatase catalyzes the conversion of phosphatidic acid into diacylglycerol. Last, the enzyme diacylglycerol O-acyltransferase synthesizes triacylglycerol from diacylglycerol and a fatty acyl-CoA.

## Proteins
Glycerol-3-phosphate acyltransferase 1, mitochondrial (GPAM, Q9HCL2); Glycerol-3-phosphate dehydrogenase [NAD(+)], cytoplasmic (GPD1, P21695); 1-acyl-sn-glycerol-3-phosphate acyltransferase alpha (AGPAT1, Q99943); Diacylglycerol O-acyltransferase 1 (DGAT1, O75907); Phosphatidate phosphatase LPIN1 (LPIN1, Q14693)

## Metabolites
Coenzyme A; DG(18:1(11Z)/20:3(5Z,8Z,11Z)/0:0); Dihydroxyacetone phosphate; Eicosatetraenoyl-CoA; Glycerol 3-phosphate; Hydrogen Ion; LPA(18:1(11Z)/0:0); Meadoyl-CoA; NAD; NADH; PA(18:1(11Z)/20:3(5Z,8Z,11Z)); Phosphate; TG(18:1(11Z)/20:3(5Z,8Z,11Z)/20:4(8Z,11Z,14Z,17Z)); Water; cis-Vaccenoyl-CoA

## Reactions and transport
1. NADH + Dihydroxyacetone phosphate + Hydrogen Ion => NAD + Glycerol 3-phosphate; enzyme: Glycerol-3-phosphate dehydrogenase [NAD(+)], cytoplasmic (GPD1)
2. Glycerol 3-phosphate + cis-Vaccenoyl-CoA => Coenzyme A + LPA(18:1(11Z)/0:0); enzyme: Glycerol-3-phosphate acyltransferase 1, mitochondrial (GPAM)
3. Meadoyl-CoA + LPA(18:1(11Z)/0:0) => Coenzyme A + PA(18:1(11Z)/20:3(5Z,8Z,11Z)); enzyme: 1-acyl-sn-glycerol-3-phosphate acyltransferase alpha (AGPAT1)
4. Water + PA(18:1(11Z)/20:3(5Z,8Z,11Z)) => DG(18:1(11Z)/20:3(5Z,8Z,11Z)/0:0) + Phosphate; enzyme: Phosphatidate phosphatase LPIN1 (LPIN1)
5. DG(18:1(11Z)/20:3(5Z,8Z,11Z)/0:0) + Eicosatetraenoyl-CoA => Coenzyme A + TG(18:1(11Z)/20:3(5Z,8Z,11Z)/20:4(8Z,11Z,14Z,17Z)); enzyme: Diacylglycerol O-acyltransferase 1 (DGAT1)

## Linked pathways
Glycolysis via Dihydroxyacetone phosphate

## References
PMID 18238778, PMID 21873652, PMID 16214399, PMID 8944226, PMID 24549054, PMID 7772607, PMID 14702039, PMID 17974005